The Consensus Genome-Scale Metabolic Model of Yeast (hongzhonglu/digital_cell_course): Fructose and mannose metabolism
Organism: Saccharomyces cerevisiae S288C
8 reactions and 9 genes.

reaction | equation | compartment | EC | gene rule | PMID
r_0722: mannose-1-phosphate guanylyltransferase | D-mannose 1-phosphate + GTP + H+ => diphosphate + GDP-alpha-D-mannose | cytoplasm | 2.7.7.13 | PSA1 | -
r_0902: phosphomannomutase | D-mannose 1-phosphate <=> D-mannose 6-phosphate | cytoplasm | 5.4.2.8 | SEC53 | -
r_0723: mannose-6-phosphate isomerase | D-mannose 6-phosphate <=> D-fructose 6-phosphate | cytoplasm | 5.3.1.8 | PMI40 | -
r_0090: 6-phosphofructo-2-kinase | ATP + D-fructose 6-phosphate => ADP + beta-D-fructose 2,6-bisphosphate + H+ | cytoplasm | 2.7.1.105 | PFK26 or PFK27 | -
r_0448: fructose-2,6-bisphosphate 2-phosphatase | beta-D-fructose 2,6-bisphosphate + H2O => D-fructose 6-phosphate + phosphate | cytoplasm | 3.1.3.46 | YLR345W or FBP26 | -
r_1797: fructose-1-phosphate kinase | ATP + D-fructose 1-phosphate => ADP + D-fructose 1,6-bisphosphate + H+ | cytoplasm | - | - | -
r_4282: ATP:D-fructose-6-phosphate 2-phosphotransferase | ATP + beta-D-Fructose 6-phosphate => ADP + beta-D-fructose 2,6-bisphosphate + H+ | cytoplasm | 2.7.1.105, 3.1.3.46 | YLR345W | -
r_4748: D-glyceraldehyde kinase | ATP + D-glyceraldehyde => ADP + glyceraldehyde 3-phosphate + H+ | cytoplasm | 2.7.1.28 | DAK1 or DAK2 | -